One subsystem of BiGGr 562_19823, a genome-scale metabolic model of Escherichia coli (genome 562.19823): 39 reactions and 11 genes.
The model file names no subsystems; reactions are grouped by the subsystem or pathway that their identifiers have in BiGG, VMH, KEGG or MetaCyc, so a group may be only a fragment of its pathway.

reaction | equation | compartment | EC | gene rule | PMID
Glycerophosphodiester phosphodiesterase (Glycerophosphocholine) | choline alfoscerate + water -> choline + sn-glycerol 3-phosphate(2-) + hydron | cytosol | 3.1.4.2, 3.1.4.46 | NOBPDFOK_00979 | -
CDP-diacylglycerol synthetase (n-C16:0) | CTP(4-) + hydron + 1,2-dihexadecanoyl-sn-glycerol-3-phosphate(2-) -> CDP-dipalmitoyl-sn-glycerol(2-) + diphosphate(3-) | cytosol | 2.7.7.41 | NOBPDFOK_04431 | -
CDP-Diacylglycerol pyrophostatase (n-C16:0) | CDP-dipalmitoyl-sn-glycerol(2-) + water -> cytidine 5'-monophosphate(2-) + 2 hydron + 1,2-dihexadecanoyl-sn-glycerol-3-phosphate(2-) | cytosol | 3.6.1.26 | NOBPDFOK_05184 | -
aldose reductase (acetol) | hydroxyacetone + hydron + NADH(2-) -> (R)-propane-1,2-diol + NAD(1-) | cytosol | - | NOBPDFOK_05153 | -
Phosphatidate phosphatase (n-C16:0) | water + 1,2-dihexadecanoyl-sn-glycerol-3-phosphate(2-) -> 1,2-dipalmitoyl-sn-glycerol + hydrogenphosphate | cytosol | 3.1.3.4 | NOBPDFOK_03281 | -
diacylglycerol kinase (n-C16:0) | 1,2-dipalmitoyl-sn-glycerol + ATP(4-) -> ADP(3-) + hydron + 1,2-dihexadecanoyl-sn-glycerol-3-phosphate(2-) | cytosol | 2.7.1.107 | NOBPDFOK_05049 | -
Glycerophosphodiester phosphodiesterase (Glycerophosphoinositol) | 1-(sn-glycero-3-O-phosphonato)-1D-myo-inositol + water -> sn-glycerol 3-phosphate(2-) + hydron + myo-inositol | cytosol | 3.1.4.44 | NOBPDFOK_00979 | -
Glycerophosphodiester phosphodiesterase (Glycerophosphocholine) | choline alfoscerate + water -> choline + sn-glycerol 3-phosphate(2-) + hydron | periplasm | 3.1.4.2, 3.1.4.46 | NOBPDFOK_02224 | -
Glycerophosphodiester phosphodiesterase (Glycerophosphoinositol) | 1-(sn-glycero-3-O-phosphonato)-1D-myo-inositol + water -> sn-glycerol 3-phosphate(2-) + hydron + myo-inositol | periplasm | 3.1.4.44 | NOBPDFOK_02224 | -
Glycerophosphodiester phosphodiesterase (Glycerophosphoserine) | sn-glycero-3-phosphoserine(1-) + water -> sn-glycerol 3-phosphate(2-) + hydron + L-serine | periplasm | 3.1.4.46 | NOBPDFOK_02224 | -
Glycerophosphodiester phosphodiesterase (Glycerophosphoglycerol) | sn-glycero-3-phosphoglycerol(1-) + water -> sn-glycerol 3-phosphate(2-) + glycerol + hydron | cytosol | 3.1.4.46 | NOBPDFOK_00979 | -
Lysophospholipase L2 (2-acylglycerophosphoethanolamine, n-C14:0) | PE(0:0/14:0) + water -> glycerophosphatidylethanolamine + hydron + tetradecanoate | cytosol | - | NOBPDFOK_00560 | -
Glycerophosphodiester phosphodiesterase (Glycerophosphoethanolamine) | glycerophosphatidylethanolamine + water -> ethanolaminium(1+) + sn-glycerol 3-phosphate(2-) + hydron | cytosol | 3.1.4.2, 3.1.4.46 | NOBPDFOK_00979 | -
Phospholipase A1 (phosphatidylethanolamine, n-C16:0) (periplasm) | water + 1,2-dihexadecanoyl-sn-glycero-3-phosphoethanolamine zwitterion -> 2-hexadecanoyl-sn-glycero-3-phosphoethanolamine zwitterion + hydron + hexadecanoate | periplasm | 3.1.1.32 | NOBPDFOK_00564 | -
Lysophospholipase L2 (2-acylglycerophosphoethanolamine, n-C18:0) | 2-octadecanoyl-sn-glycero-3-phosphoethanolamine + water -> glycerophosphatidylethanolamine + hydron + octadecanoate | cytosol | 3.1.1.5 | NOBPDFOK_00560 | -
2-acyl-glycerophospho-ethanolamine acyltransferase (n-C18:0) | 2-octadecanoyl-sn-glycero-3-phosphoethanolamine + ATP(4-) + octadecanoate -> adenosine 5'-monophosphate(2-) + 1,2-distearoylphosphatidylethanolamine zwitterion + diphosphate(3-) | cytosol | 2.3.1.40 | NOBPDFOK_01607 | -
Phospholipase A1 (phosphatidylethanolamine, n-C18:0) (periplasm) | water + 1,2-distearoylphosphatidylethanolamine zwitterion -> 2-octadecanoyl-sn-glycero-3-phosphoethanolamine + hydron + octadecanoate | periplasm | 3.1.1.32 | NOBPDFOK_00564 | -
Phosphatidate phosphatase (periplasmic, n-C14:0) | water + 1,2-dimyrsitoylphosphatidate(2-) -> 1,2 ditetradecanoylglycerol + hydrogenphosphate | periplasm | - | NOBPDFOK_03281 | -
Phosphatidate phosphatase (periplasmic, n-C16:0) | water + 1,2-dihexadecanoyl-sn-glycerol-3-phosphate(2-) -> 1,2-dipalmitoyl-sn-glycerol + hydrogenphosphate | periplasm | 3.1.3.4 | NOBPDFOK_03281 | -
Glycerophosphodiester phosphodiesterase (Glycerophosphoserine) | sn-glycero-3-phosphoserine(1-) + water -> sn-glycerol 3-phosphate(2-) + hydron + L-serine | cytosol | 3.1.4.46 | NOBPDFOK_00979 | -
Lysophospholipase L1 (2-acylglycerophosphoglycerol, n-C18:0) (periplasm) | 1-octadecanoyl-sn-glycero-3-phospho-(1'-sn-glycerol)(1-) + water -> sn-glycero-3-phosphoglycerol(1-) + hydron + octadecanoate | periplasm | - | NOBPDFOK_04053 | -
Glycerophosphodiester phosphodiesterase (Glycerophosphoglycerol) | sn-glycero-3-phosphoglycerol(1-) + water -> sn-glycerol 3-phosphate(2-) + glycerol + hydron | periplasm | 3.1.4.46 | NOBPDFOK_02224 | -
Lysophospholipase L1 (2-acylglycerophosphoglycerol, n-C16:0) (periplasm) | 1-hexadecanoyl-sn-glycero-3-phospho-(1'-sn-glycerol)(1-) + water -> sn-glycero-3-phosphoglycerol(1-) + hydron + hexadecanoate | periplasm | - | NOBPDFOK_04053 | -
Phospholipase A2 (phosphatidylethanolamine, n-C16:0) (periplasm) | water + 1,2-dihexadecanoyl-sn-glycero-3-phosphoethanolamine zwitterion -> 1-hexadecanoyl-sn-glycero-3-phosphoethanolamine zwitterion + hydron + hexadecanoate | periplasm | - | NOBPDFOK_00564 | -
Lysophospholipase L1 (2-acylglycerophosphoethanolamine, n-C16:0) (periplasm) | 1-hexadecanoyl-sn-glycero-3-phosphoethanolamine zwitterion + water -> glycerophosphatidylethanolamine + hydron + hexadecanoate | periplasm | - | NOBPDFOK_04053 | -
Glycerophosphodiester phosphodiesterase (Glycerophosphoethanolamine) | glycerophosphatidylethanolamine + water -> ethanolaminium(1+) + sn-glycerol 3-phosphate(2-) + hydron | periplasm | 3.1.4.2, 3.1.4.46 | NOBPDFOK_02224 | -
Lysophospholipase L1 (2-acylglycerophosphotidate, n-C18:0) (periplasm) | 1-stearoyl-sn-glycero-3-phosphate(2-) + water -> sn-glycerol 3-phosphate(2-) + hydron + octadecanoate | periplasm | 3.1.1.5 | NOBPDFOK_04053 | -
Lysophospholipase L1 (2-acylglycerophosphoethanolamine, n-C14:0) (periplasm) | 1-myristoyl-sn-glycero-3-phosphoethanolamine zwitterion + water -> glycerophosphatidylethanolamine + hydron + tetradecanoate | periplasm | - | NOBPDFOK_04053 | -
Lysophospholipase L1 (2-acylglycerophosphoglycerol, n-C14:0) (periplasm) | 1-tetradecanoyl-sn-glycero-3-phospho-(1'-sn-glycerol)(1-) + water -> sn-glycero-3-phosphoglycerol(1-) + hydron + tetradecanoate | periplasm | - | NOBPDFOK_04053 | -
Lysophospholipase L2 (2-acylglycerophosphoethanolamine, n-C16:0) | 2-hexadecanoyl-sn-glycero-3-phosphoethanolamine zwitterion + water -> glycerophosphatidylethanolamine + hydron + hexadecanoate | cytosol | 3.1.1.5 | NOBPDFOK_00560 | -
2-acyl-glycerophospho-ethanolamine acyltransferase (n-C16:0) | 2-hexadecanoyl-sn-glycero-3-phosphoethanolamine zwitterion + ATP(4-) + hexadecanoate -> adenosine 5'-monophosphate(2-) + 1,2-dihexadecanoyl-sn-glycero-3-phosphoethanolamine zwitterion + diphosphate(3-) | cytosol | 2.3.1.40 | NOBPDFOK_01607 | -
Phospholipase A2 (phosphatidate, n-C16:0) (periplasm) | water + 1,2-dihexadecanoyl-sn-glycerol-3-phosphate(2-) -> 1-palmitoyl-sn-glycerol 3-phosphate(2-) + hydron + hexadecanoate | periplasm | 3.1.1.4 | NOBPDFOK_00564 | -
Lysophospholipase L1 (2-acylglycerophosphotidate, n-C16:0) (periplasm) | 1-palmitoyl-sn-glycerol 3-phosphate(2-) + water -> sn-glycerol 3-phosphate(2-) + hydron + hexadecanoate | periplasm | 3.1.1.5 | NOBPDFOK_04053 | -
Lysophospholipase L1 (2-acylglycerophosphotidate, n-C12:0) (periplasm) | 1-lauroyl-sn-glycerol 3-phosphate(2-) + water -> dodecanoate + sn-glycerol 3-phosphate(2-) + hydron | periplasm | 3.1.1.5 | NOBPDFOK_04053 | -
Lysophospholipase L1 (2-acylglycerophosphoethanolamine, n-C12:0) (periplasm) | PE(12:0/0:0) + water -> dodecanoate + glycerophosphatidylethanolamine + hydron | periplasm | - | NOBPDFOK_04053 | -
Phospholipase A2 (phosphatidylethanolamine, n-C18:0) (periplasm) | water + 1,2-distearoylphosphatidylethanolamine zwitterion -> 1-stearoyl-sn-glycero-3-phosphoethanolamine + hydron + octadecanoate | periplasm | - | NOBPDFOK_00564 | -
Lysophospholipase L1 (2-acylglycerophosphoethanolamine, n-C18:0) (periplasm) | 1-stearoyl-sn-glycero-3-phosphoethanolamine + water -> glycerophosphatidylethanolamine + hydron + octadecanoate | periplasm | - | NOBPDFOK_04053 | -
diacylglycerol kinase (n-C14:0) | 1,2 ditetradecanoylglycerol + ATP(4-) -> ADP(3-) + hydron + 1,2-dimyrsitoylphosphatidate(2-) | cytosol | - | NOBPDFOK_05049 | -
Phosphatidate phosphatase (n-C14:0) | water + 1,2-dimyrsitoylphosphatidate(2-) -> 1,2 ditetradecanoylglycerol + hydrogenphosphate | cytosol | - | NOBPDFOK_03281 | -

Genes: NOBPDFOK_00979, NOBPDFOK_02224, NOBPDFOK_00560, NOBPDFOK_00564, NOBPDFOK_01607, NOBPDFOK_04431, NOBPDFOK_03281, NOBPDFOK_05184, NOBPDFOK_05153, NOBPDFOK_04053, NOBPDFOK_05049

Subsystem: Glycerophospholipid metabolism